1-Acyl-sn-glycero-3-phosphoglycerol (N-C14:0) metabolism (SMP0697463)

Organism: Leminorella grimontii
Category: Metabolite Pathway / Metabolic
Propagated by homology from SMP0653495

Summary
The metabolism of 1-Acyl-sn-glycero-3-phosphoethanolamine compounds represents a tightly coordinated sequence of biosynthetic and degradative processes that connect lipid metabolism with central carbon pathways such as glycolysis. The pathway typically begins with the formation of glycerol 3-phosphate, generated through the NADPH-dependent reduction of dihydroxyacetone phosphate (DHAP) by glycerol-3-phosphate dehydrogenase, linking the lipid pathway to glycolytic intermediates. This glycerol 3-phosphate then serves as a foundational scaffold for phospholipid biosynthesis. In the first acylation step, glycerol-3-phosphate acyltransferase transfers an acyl group from a corresponding acyl-CoA (such as lauroyl-, myristoyl-, or palmitoyl-CoA) to the sn-1 position, producing a lysophosphatidic acid (LysoPA) species. A second acyl chain, typically unsaturated, is added at the sn-2 position by 1-acylglycerol-3-phosphate O-acyltransferase, forming a fully acylated phosphatidic acid (PA). This PA is then activated by CDP-diglyceride synthetase using cytidine triphosphate (CTP) to yield CDP-diacylglycerol (CDP-DG), a key intermediate in the biosynthesis of phospholipids. Through the action of phosphatidylserine synthase, L-serine is incorporated to form phosphatidylserine (PS), which is subsequently decarboxylated by phosphatidylserine decarboxylase to produce phosphatidylethanolamine (PE). This PE can then undergo N-acylation of its ethanolamine headgroup, catalyzed by phospholipase A1, which transfers an additional acyl group (often saturated) from an acyl-CoA to form 1-Acyl-sn-glycero-3-phosphoethanolamine (N-acyl-PE). At this point, the N-acyl-PE molecule may function as a membrane-associated signaling or structural lipid. However, it can also be routed back into central metabolism. Glycerophosphoryl diester phosphodiesterase hydrolyzes the compound to yield 1-acyl-sn-glycerol 3-phosphate, ethanolamine, and a proton. The liberated ethanolamine is further catabolized by ethanolamine ammonia-lyase, which converts it into acetaldehyde and ammonia. Acetaldehyde is then oxidized by acetaldehyde dehydrogenase in the presence of NAD⁺ and Coenzyme A to form acetyl-CoA, a core metabolic intermediate that feeds directly into the TCA cycle or glycolysis via the acetyl-CoA.